# Cardiolipin Biosynthesis CL(18:1(9Z)/18:1(11Z)/18:2(9Z,12Z)/22:0) (SMP0099399, PW100422)

Organism: Drosophila melanogaster
Category: Metabolite Pathway / Metabolic

## Summary
Cardiolipin (CL) is an important component of the inner mitochondrial membrane where it constitutes about 20% of the total lipid composition. It is essential for the optimal function of numerous enzymes that are involved in mitochondrial energy metabolism (Wikipedia). Cardiolipin biosynthesis occurs mainly in the mitochondria, but there also exists an alternative synthesis route for CDP-diacylglycerol that takes place in the endoplasmic reticulum. This second route may supplement this pathway. All membrane-localized enzymes are coloured dark green in the image. First, dihydroxyacetone phosphate (or glycerone phosphate) from glycolysis is used by the cytosolic enzyme glycerol-3-phosphate dehydrogenase [NAD(+)] to synthesize sn-glycerol 3-phosphate. Second, the mitochondrial outer membrane enzyme glycerol-3-phosphate acyltransferase esterifies an acyl-group to the sn-1 position of sn-glycerol 3-phosphate to form 1-acyl-sn-glycerol 3-phosphate (lysophosphatidic acid or LPA). Third, the enzyme 1-acyl-sn-glycerol-3-phosphate acyltransferase converts LPA into phosphatidic acid (PA or 1,2-diacyl-sn-glycerol 3-phosphate) by esterifying an acyl-group to the sn-2 position of the glycerol backbone. PA is then transferred to the inner mitochondrial membrane to continue cardiolipin synthesis. Fourth, magnesium-dependent phosphatidate cytidylyltransferase catalyzes the conversion of PA into CDP-diacylglycerol. Fifth, CDP-diacylglycerol--glycerol-3-phosphate 3-phosphatidyltransferase synthesizes phosphatidylglycerophosphate (PGP). Sixth, phosphatidylglycerophosphatase and protein-tyrosine phosphatase dephosphorylates PGP to form phosphatidylglycerol (PG). Last, cardiolipin synthase catalyzes the synthesis of cardiolipin by transferring a phosphatidyl group from a second CDP-diacylglycerol to PG. It requires a divalent metal cation cofactor.

## Proteins
Phosphatidate cytidylyltransferase (CdsA-RA, B6IDT4); BcDNA.GH07066 (mino, Q9Y137); 1-acyl-sn-glycerol-3-phosphate acyltransferase (Agpat1, Q9VYJ4); Glycerol-3-phosphate dehydrogenase [NAD(+)], cytoplasmic (Gpdh, Q9VML0); CDP-diacylglycerol--glycerol-3-phosphate 3-phosphatidyltransferase (PL D, Q9VE36); Phosphatidylglycerophosphatase and protein-tyrosine phosphatase 1 (PTPMT1, Q9VCI6); Probable cardiolipin synthase (CMP-forming) (CLS, Q9VBN4)

## Metabolites
CDP-DG(18:1(9Z)/18:1(11Z)); CDP-DG(18:2(9Z,12Z)/22:0); CL(18:1(9Z)/18:1(11Z)/18:2(9Z,12Z)/22:0); Coenzyme A; Cytidine monophosphate; Cytidine triphosphate; Dihydroxyacetone phosphate; Glycerol 3-phosphate; Hydrogen Ion; LPA(18:1(9Z)/0:0); NAD; NADH; Oleoyl-CoA; PA(18:1(9Z)/18:1(11Z)); PG(18:1(9Z)/18:1(11Z)); PGP(18:1(9Z)/18:1(11Z)); Phosphate; Pyrophosphate; Water; cis-Vaccenoyl-CoA

## Reactions and transport
1. NADH + Dihydroxyacetone phosphate + Hydrogen Ion => NAD + Glycerol 3-phosphate; enzyme: Glycerol-3-phosphate dehydrogenase [NAD(+)], cytoplasmic (Gpdh)
2. Oleoyl-CoA + Glycerol 3-phosphate => Coenzyme A + LPA(18:1(9Z)/0:0); enzyme: BcDNA.GH07066 (mino)
3. LPA(18:1(9Z)/0:0) + cis-Vaccenoyl-CoA => Coenzyme A + PA(18:1(9Z)/18:1(11Z)); enzyme: 1-acyl-sn-glycerol-3-phosphate acyltransferase (Agpat1)
4. Transport: PA(18:1(9Z)/18:1(11Z)) [Mitochondrial Outer Membrane] => PA(18:1(9Z)/18:1(11Z)) [Mitochondrial Inner Membrane]
5. Cytidine triphosphate + PA(18:1(9Z)/18:1(11Z)) => CDP-DG(18:1(9Z)/18:1(11Z)) + Pyrophosphate; enzyme: Phosphatidate cytidylyltransferase (CdsA-RA); EC 2.7.7.41
6. CDP-DG(18:1(9Z)/18:1(11Z)) + Glycerol 3-phosphate => Cytidine monophosphate + PGP(18:1(9Z)/18:1(11Z)); enzyme: CDP-diacylglycerol--glycerol-3-phosphate 3-phosphatidyltransferase (PL D); EC 2.7.8.5
7. Water + PGP(18:1(9Z)/18:1(11Z)) => PG(18:1(9Z)/18:1(11Z)) + Phosphate; enzyme: Phosphatidylglycerophosphatase and protein-tyrosine phosphatase 1 (PTPMT1)
8. PG(18:1(9Z)/18:1(11Z)) + CDP-DG(18:2(9Z,12Z)/22:0) => Cytidine monophosphate + CL(18:1(9Z)/18:1(11Z)/18:2(9Z,12Z)/22:0); enzyme: Probable cardiolipin synthase (CMP-forming) (CLS)

## Linked pathways
Glycolysis via Dihydroxyacetone phosphate

## References
PMID 21676256, PMID 22409430, PMID 21985965, PMID 10731132, PMID 12537568, PMID 12537572